A KEGG organism pathway
Organism: Burkholderia mallei BMQ (Prokaryotes > Bacteria > Betaproteobacteria > Burkholderia)
The steps and any description are KEGG's general ones. This genome's genes are matched to them by orthology.

Reactions:
- L-Tyrosine => L-Tyrosyl-tRNA(Tyr). ATP + L-Tyrosine + tRNA(Tyr) <=> AMP + Diphosphate + L-Tyrosyl-tRNA(Tyr) (R02918, EC 6.1.1.1). Catalysed by tyrosyl-tRNA synthetase: tyrS (DM76_1413).
- L-Alanine => L-Alanyl-tRNA. ATP + L-Alanine + tRNA(Ala) <=> AMP + Diphosphate + L-Alanyl-tRNA (R03038, EC 6.1.1.7). Catalysed by alanyl-tRNA synthetase: alaS (DM76_2086).
- L-Arginine => L-Arginyl-tRNA(Arg). ATP + L-Arginine + tRNA(Arg) <=> AMP + Diphosphate + L-Arginyl-tRNA(Arg) (R03646, EC 6.1.1.19). Catalysed by arginyl-tRNA synthetase: argS (DM76_597).
- L-Asparaginyl-tRNA(Asn) => L-Aspartyl-tRNA(Asn). L-Asparaginyl-tRNA(Asn) + L-Glutamate + Orthophosphate + ADP <=> L-Aspartyl-tRNA(Asn) + L-Glutamine + ATP + H2O (R04212, EC 6.3.5.6). Catalysed by aspartyl-tRNA(Asn)/glutamyl-tRNA(Gln) amidotransferase subunit A: gatA (DM76_1547), DM76_1784; aspartyl-tRNA(Asn)/glutamyl-tRNA(Gln) amidotransferase subunit B: gatB (DM76_1548); aspartyl-tRNA(Asn)/glutamyl-tRNA(Gln) amidotransferase subunit C: gatC (DM76_1546).
- L-Cysteine => L-Cysteinyl-tRNA(Cys). ATP + L-Cysteine + tRNA(Cys) <=> AMP + Diphosphate + L-Cysteinyl-tRNA(Cys) (R03650, EC 6.1.1.16). Catalysed by cysteinyl-tRNA synthetase: cysS (DM76_278).
- L-Glutamine => Glutaminyl-tRNA. ATP + L-Glutamine + tRNA(Gln) <=> AMP + Diphosphate + Glutaminyl-tRNA (R03652, EC 6.1.1.18). Catalysed by glutaminyl-tRNA synthetase: glnS (DM76_2083).
- Glutaminyl-tRNA => L-Glutamyl-tRNA(Gln). Glutaminyl-tRNA + L-Glutamate + Orthophosphate + ADP <=> L-Glutamyl-tRNA(Gln) + L-Glutamine + ATP + H2O (R03905, EC 6.3.5.7). Catalysed by aspartyl-tRNA(Asn)/glutamyl-tRNA(Gln) amidotransferase subunit A: gatA, DM76_1784; aspartyl-tRNA(Asn)/glutamyl-tRNA(Gln) amidotransferase subunit B: gatB; aspartyl-tRNA(Asn)/glutamyl-tRNA(Gln) amidotransferase subunit C: gatC.
- Glycine => Glycyl-tRNA(Gly). ATP + Glycine + tRNA(Gly) <=> AMP + Diphosphate + Glycyl-tRNA(Gly) (R03654, EC 6.1.1.14). Catalysed by glycyl-tRNA synthetase alpha chain: glyQ (DM76_1599); glycyl-tRNA synthetase beta chain: glyS (DM76_1598).
- L-Histidine => L-Histidyl-tRNA(His). ATP + L-Histidine + tRNA(His) <=> AMP + Diphosphate + L-Histidyl-tRNA(His) (R03655, EC 6.1.1.21). Catalysed by histidyl-tRNA synthetase: hisS (DM76_3174).
- L-Isoleucine => L-Isoleucyl-tRNA(Ile). ATP + L-Isoleucine + tRNA(Ile) <=> AMP + Diphosphate + L-Isoleucyl-tRNA(Ile) (R03656, EC 6.1.1.5). Catalysed by isoleucyl-tRNA synthetase: ileS (DM76_348), ileS (DM76_3466).
- L-Leucine => L-Leucyl-tRNA. ATP + L-Leucine + tRNA(Leu) <=> AMP + Diphosphate + L-Leucyl-tRNA (R03657, EC 6.1.1.4). Catalysed by leucyl-tRNA synthetase: leuS (DM76_628).
- L-Lysine => L-Lysyl-tRNA. ATP + L-Lysine + tRNA(Lys) <=> AMP + Diphosphate + L-Lysyl-tRNA (R03658, EC 6.1.1.6). Catalysed by lysyl-tRNA synthetase, class II: lysS (DM76_317).
- L-Methionine => L-Methionyl-tRNA. ATP + L-Methionine + tRNA(Met) <=> AMP + Diphosphate + L-Methionyl-tRNA (R03659, EC 6.1.1.10). Catalysed by methionyl-tRNA synthetase: metG (DM76_2043).
- L-Methionyl-tRNA + 10-Formyltetrahydrofolate <=> Tetrahydrofolate + N-Formylmethionyl-tRNA (R03940, EC 2.1.2.9). Catalysed by methionyl-tRNA formyltransferase: fmt (DM76_1528), DM76_9.
- L-Phenylalanine => L-Phenylalanyl-tRNA(Phe). ATP + L-Phenylalanine + tRNA(Phe) <=> AMP + Diphosphate + L-Phenylalanyl-tRNA(Phe) (R03660, EC 6.1.1.20). Catalysed by phenylalanyl-tRNA synthetase alpha chain: pheS (DM76_3041); phenylalanyl-tRNA synthetase beta chain: pheT (DM76_3042).
- L-Proline => L-Prolyl-tRNA(Pro). ATP + L-Proline + tRNA(Pro) <=> AMP + Diphosphate + L-Prolyl-tRNA(Pro) (R03661, EC 6.1.1.15). Catalysed by prolyl-tRNA synthetase: proS (DM76_691).
- L-Serine => L-Seryl-tRNA(Ser). ATP + L-Serine + tRNA(Ser) <=> AMP + Diphosphate + L-Seryl-tRNA(Ser) (R03662, EC 6.1.1.11). Catalysed by seryl-tRNA synthetase: serS (DM76_2324).
- L-Threonine => L-Threonyl-tRNA(Thr). ATP + L-Threonine + tRNA(Thr) <=> AMP + Diphosphate + L-Threonyl-tRNA(Thr) (R03663, EC 6.1.1.3). Catalysed by threonyl-tRNA synthetase: thrS (DM76_3037).
- L-Tryptophan => L-Tryptophanyl-tRNA(Trp). ATP + L-Tryptophan + tRNA(Trp) <=> AMP + Diphosphate + L-Tryptophanyl-tRNA(Trp) (R03664, EC 6.1.1.2). Catalysed by tryptophanyl-tRNA synthetase: trpS (DM76_4186), trpS (DM76_296).
- L-Valine => L-Valyl-tRNA(Val). ATP + L-Valine + tRNA(Val) <=> AMP + Diphosphate + L-Valyl-tRNA(Val) (R03665, EC 6.1.1.9). Catalysed by valyl-tRNA synthetase: valS (DM76_2119).
- L-Aspartate => L-Aspartyl-tRNA(Asp). tRNA(Asp) + L-Aspartate + ATP <=> L-Aspartyl-tRNA(Asp) + Diphosphate + AMP (R05577, EC 6.1.1.12). Catalysed by aspartyl-tRNA synthetase: aspS (DM76_1575).
- L-Glutamate => L-Glutamyl-tRNA(Glu). tRNA(Glu) + L-Glutamate + ATP <=> L-Glutamyl-tRNA(Glu) + Diphosphate + AMP (R05578, EC 6.1.1.17). Catalysed by glutamyl-tRNA synthetase: gltX (DM76_227).
- L-Serine => L-Seryl-tRNA(Sec). ATP + L-Serine + tRNA(Sec) <=> AMP + Diphosphate + L-Seryl-tRNA(Sec) (R08218, EC 6.1.1.11). Catalysed by seryl-tRNA synthetase: serS.
- L-Seryl-tRNA(Sec) => L-Selenocysteinyl-tRNA(Sec). L-Seryl-tRNA(Sec) + Selenophosphoric acid <=> L-Selenocysteinyl-tRNA(Sec) + Orthophosphate (R08219, EC 2.9.1.1). Catalysed by L-seryl-tRNA(Ser) seleniumtransferase: selA (DM76_3954).

Other genes on the map:
- DM76_1083: tRNA-Ala [K14218]
- DM76_226: tRNA-Ala [K14218]
- DM76_1330: tRNA-Ala [K14218]
- DM76_2630: tRNA-Ala [K14218]
- DM76_4825: tRNA-Ala [K14218]
- DM76_4843: tRNA-Arg [K14219]
- DM76_1110: tRNA-Arg [K14219]
- DM76_1758: tRNA-Arg [K14219]
- DM76_2347: tRNA-Arg [K14219]
- DM76_2348: tRNA-Arg [K14219]
- DM76_1870: tRNA-Asn [K14220]
- DM76_1871: tRNA-Asn [K14220]
- DM76_224: tRNA-Asp [K14221]
- DM76_69: tRNA-Asp [K14221]
- DM76_3255: tRNA-Cys [K14222]
- DM76_1919: tRNA-Cys [K14222]
- DM76_1053: tRNA-Gln [K14223]
- DM76_225: tRNA-Glu [K14224]
- DM76_2282: tRNA-Gly [K14225]
- DM76_1917: tRNA-Gly [K14225]
- DM76_1918: tRNA-Gly [K14225]
- DM76_1255: tRNA-Gly [K14225]
- DM76_108: tRNA-His [K14226]
- DM76_1331: tRNA-Ile [K14227]
- DM76_4824: tRNA-Ile [K14227]
- DM76_2629: tRNA-Ile [K14227]
- DM76_2591: tRNA-Leu [K14228]
- DM76_3755: tRNA-Leu [K14228]
- DM76_3099: tRNA-Leu [K14228]
- DM76_3097: tRNA-Leu [K14228]
- DM76_1998: tRNA-Leu [K14228]
- DM76_113: tRNA-Leu [K14228]
- DM76_2356: tRNA-Lys [K14229]
- DM76_1516: tRNA-Lys [K14229]
- DM76_1654: tRNA-Met [K14230]
- DM76_2206: tRNA-Met [K14230]
- DM76_2892: tRNA-Met [K14230]
- DM76_4097: tRNA-Met [K14230]
- DM76_1535: tRNA-Phe [K14231]
- DM76_3046: tRNA-Pro [K14232]
- DM76_699: tRNA-Pro [K14232]
- DM76_2752: tRNA-Pro [K14232]
- DM76_4688: tRNA-Ser [K14233]
- DM76_2325: tRNA-Ser [K14233]
- DM76_2339: tRNA-Ser [K14233]
- DM76_273: tRNA-Ser [K14233]
- DM76_1187: tRNA-Thr [K14234]
- DM76_1256: tRNA-Thr [K14234]
- DM76_1771: tRNA-Thr [K14234]
- DM76_1258: tRNA-Trp [K14235]
- DM76_1253: tRNA-Tyr [K14236]
- DM76_74: tRNA-Val [K14237]
- DM76_2180: tRNA-Val [K14237]
- DM76_3036: tRNA-Val [K14237]

Name of this pathway: Aminoacyl-tRNA biosynthesis - Burkholderia mallei BMQ
KEGG pathway bmaq00970
Class: Genetic Information Processing > Translation
